One subsystem of Maribacter_algarum (AuReMe/HoloInteract), a genome-scale metabolic model of Maribacter algarum (ex Zhang et al. 2020): 3 reactions and 1 gene.

reaction | equation | compartment | EC | gene rule | PMID
L-Ascorbate:hydrogen-peroxide oxidoreductase | 2 L-ascorbate + hydrogen peroxide -> L-ascorbate + dehydroascorbate + 2 H2O | cytosol | - | - | -
L-Dehydroascorbate lactonohydrolase | dehydroascorbate + H2O -> 2,3-didehydro-L-gulonate | cytosol | - | - | -
3-dehydro-L-gulonate 2-dehydrogenase | H+ + 2,3-didehydro-L-gulonate + NADH -> 3-dehydro-L-gulonate + NAD+ | cytosol | - | FEE95_RS12595 | -

Subsystem: L-ascorbate degradation II (bacterial, aerobic)